One subsystem of A1 (SystemsBioinformatics/pub-data), a genome-scale metabolic model of an organism or community that the file does not name: 14 reactions and 17 genes.

1. Phenylpropanoate Dioxygenase, EC 1.14.12.19
   Phenylpropanoate + H+ + Nicotinamide adenine dinucleotide - reduced + O2 => Cis-3-(3-carboxyethyl)-3,5-cyclohexadiene-1,2-diol + Nicotinamide adenine dinucleotide  (cytosol)
   Genes: BP0585 and BP0586 and BP2091 and BP2092

2. 3-hydroxycinnamate hydroxylase, EC 1.14.13.127
   H+ + Nicotinamide adenine dinucleotide - reduced + O2 + 3-hydroxycinnamic acid => Nicotinamide adenine dinucleotide + H2O + 2,3-dihydroxicinnamic acid  (cytosol)
   Genes: BP3131

3. Phenylacetate-CoA ligase, EC 6.2.1.30
   ATP C10H12N5O13P3 + Coenzyme A + Phenylacetic acid => Phenylacetyl-CoA + AMP C10H12N5O7P + Diphosphate  (cytosol)
   Genes: BP2675

4. 3-oxo-5,6-dehydrosuberyl-CoA thiolase, EC 2.3.1.223
   Coenzyme A + 3-oxo-5,6-dehydrosuberyl-CoA => 2,3-dehydroadipyl-CoA + Acetyl-CoA  (cytosol)
   Genes: BP2677 and BP2759

5. 2,3-dehydroadipyl-CoA hydratase, EC 4.2.1.17
   2,3-dehydroadipyl-CoA + H2O <=> (3S)-3-Hydroxyadipyl-CoA  (cytosol)
   Genes: BP3277

6. 3-hydroxyadipyl-CoA dehydrogenase (NAD+), EC 1.1.1.157, 1.1.1.35
   (3S)-3-Hydroxyadipyl-CoA + Nicotinamide adenine dinucleotide <=> H+ + 3-Oxoadipyl-CoA + Nicotinamide adenine dinucleotide - reduced  (cytosol)
   Genes: BP0217

7. 3-oxoadipyl-CoA thiolase, EC 2.3.1.16, 2.3.1.174
   Coenzyme A + 3-Oxoadipyl-CoA => Acetyl-CoA + Succinyl-CoA  (cytosol)
   Genes: BP2759

8. Acetaldehyde dehydrogenase (acetylating), EC 1.2.1.10
   Nicotinamide adenine dinucleotide + Acetaldehyde + Coenzyme A <=> H+ + Nicotinamide adenine dinucleotide - reduced + Acetyl-CoA  (cytosol)
   Genes: BP2820

9. Cinnamate dioxygenase, EC 1.14.12.19
   Trans-Cinnamate + Nicotinamide adenine dinucleotide - reduced + O2 + H+ => Cis-3-(3-carboxyethenyl)-3,5-cyclohexadiene-1,2-diol + Nicotinamide adenine dinucleotide  (cytosol)
   Genes: BP0585 and BP0586 and BP2091 and BP2092

10. 3-(3-hydroxy-phenyl)propionate hydroxylase, EC 1.14.13.127
   Nicotinamide adenine dinucleotide - reduced + 3-(3-hydroxy-phenyl)propionate + H+ + O2 => Nicotinamide adenine dinucleotide + H2O + 3-(2,3-Dihydroxyphenyl)propanoate  (cytosol)
   Genes: BP3131

11. Aldehyde dehydrogenase (acetaldehyde, NADP), EC 1.2.1.-, 1.2.1.4, 1.2.1.5
   H2O + Acetaldehyde + Nicotinamide adenine dinucleotide phosphate => Nicotinamide adenine dinucleotide phosphate - reduced + Acetate + 2 H+  (cytosol)
   Genes: (BP2601) or (BP2157)

12. Phenylalanine transaminase, EC 2.6.1.1, 2.6.1.5, 2.6.1.57
   2-Oxoglutarate + L-Phenylalanine <=> L-Glutamate + Phenylpyruvate  (cytosol)
   Genes: (BP3398) or (BP2858)

13. Aspartate transaminase, EC 2.6.1.1
   L-Aspartate + 2-Oxoglutarate <=> Oxaloacetate + L-Glutamate  (cytosol)
   Genes: BP2858

14. Histidinol-phosphate transaminase, EC 2.6.1.9
   3-(Imidazol-4-yl)-2-oxopropyl phosphate + L-Glutamate => 2-Oxoglutarate + L-Histidinol phosphate  (cytosol)
   Genes: (BP3769) or (BP2194)

Genes: BP3277, BP0585, BP0586, BP2091, BP2092, BP3131, BP0217, BP3398, BP2858, BP2675, BP2677, BP2759, BP3769, BP2194, BP2601, BP2157, BP2820

Subsystem: map00360